Pentose and glucuronate interconversions in Ruminococcaceae nov ERR2230059
Subsystem of AGORA2 Ruminococcaceae nov ERR2230059, a genome-scale metabolic model of Ruminococcaceae nov ERR2230059, version 2.01. It holds 3 reactions and 4 genes.

- L-arabinose <-> L-Ribulose in the cytosol. L-arabinose isomerase (EC 5.3.1.4), encoded by ERR2230059.contigs.RAST.CDS.1560. MetaNetX MNXR5440.
- L-Ribulose 5-phosphate <-> D-xylulose 5-phosphate(2-) in the cytosol. L-ribulose-phosphate 4-epimerase (EC 5.1.3.4), encoded by ERR2230059.contigs.RAST.CDS.1811. MetaNetX MNXR4588.
- aldehydo-D-xylose <-> D-xylulose in the cytosol. xylose isomerase (EC 5.3.1.5), encoded by ERR2230059.contigs.RAST.CDS.2345 or ERR2230059.contigs.RAST.CDS.70. MetaNetX MNXR93714.